Cardiolipin Biosynthesis CL(11:0/13:0/a-15:0/a-21:0) (PW259911)

Organism: Mus musculus
Category: Metabolic
Propagated by homology from PW185411

Reactions among these elements
1. Dihydroxyacetone phosphate + NADH => Glycerol 3-phosphate + NAD; catalysed by Glycerol-3-phosphate dehydrogenase [NAD(+)], cytoplasmic (Gpd1)

Proteins
Glycerol-3-phosphate dehydrogenase [NAD(+)], cytoplasmic (Gpd1, P13707); Glycerol-3-phosphate dehydrogenase [NAD(+)], cytoplasmic (Gpd1, Q5DTS5); 1-Acyl-sn-glycerol-3-phosphate acyltransferase epsilon (Agpat5, Q9D1E8); 1-acyl-sn-glycerol-3-phosphate acyltransferase epsilon (Agpat5, Q8CGN6); Phosphatidate cytidylyltransferase 2 (Cds2, Q99L43); Phosphatidate cytidylyltransferase 2 (Cds2, Q6NSU1); CDP-diacylglycerol--glycerol-3-phosphate 3-phosphatidyltransferase, mitochondrial (Pgs1, Q8BHF7); CDP-diacylglycerol--glycerol-3-phosphate 3-phosphatidyltransferase, mitochondrial (Pgs1, Q8R4R7); Phosphatidylglycerophosphatase and protein-tyrosine phosphatase 1 (Ptpmt1, Q66GT5); Phosphatidylglycerophosphatase and protein-tyrosine phosphatase 1 (Ptpmt1, Q9D622); Glycerol-3-phosphate acyltransferase; Cardiolipin synthase

Genes in the diagram
Gpam, Crls1

Metabolites
CDP-DG(a-15:0/a-21:0); Coenzyme A; Cytidine monophosphate; Cytidine triphosphate; Dihydroxyacetone phosphate; Glycerol 3-phosphate; Hydrogen Ion; NAD; NADH; PG(16:0/16:0); Phosphate; Pyrophosphate; Tridecanoyl-CoA; Undecanoyl-CoA; Water

Summary
Cardiolipin (CL) is an important component of the inner mitochondrial membrane where it constitutes about 20% of the total lipid composition. It is essential for the optimal function of numerous enzymes that are involved in mitochondrial energy metabolism (Wikipedia). Cardiolipin biosynthesis occurs mainly in the mitochondria, but there also exists an alternative synthesis route for CDP-diacylglycerol that takes place in the endoplasmic reticulum. This second route may supplement this pathway. All membrane-localized enzymes are coloured dark green in the image. First, dihydroxyacetone phosphate (or glycerone phosphate) from glycolysis is used by the cytosolic enzyme glycerol-3-phosphate dehydrogenase [NAD(+)] to synthesize sn-glycerol 3-phosphate. Second, the mitochondrial outer membrane enzyme glycerol-3-phosphate acyltransferase esterifies an acyl-group to the sn-1 position of sn-glycerol 3-phosphate to form 1-acyl-sn-glycerol 3-phosphate (lysophosphatidic acid or LPA). Third, the enzyme 1-acyl-sn-glycerol-3-phosphate acyltransferase converts LPA into phosphatidic acid (PA or 1,2-diacyl-sn-glycerol 3-phosphate) by esterifying an acyl-group to the sn-2 position of the glycerol backbone. PA is then transferred to the inner mitochondrial membrane to continue cardiolipin synthesis. Fourth, magnesium-dependent phosphatidate cytidylyltransferase catalyzes the conversion of PA into CDP-diacylglycerol. Fifth, CDP-diacylglycerol--glycerol-3-phosphate 3-phosphatidyltransferase synthesizes phosphatidylglycerophosphate (PGP). Sixth, phosphatidylglycerophosphatase and protein-tyrosine phosphatase dephosphorylates PGP to form phosphatidylglycerol (PG). Last, cardiolipin synthase catalyzes the synthesis of cardiolipin by transferring a phosphatidyl group from a second CDP-diacylglycerol to PG. It requires a divalent metal cation cofactor.